Cardiolipin Biosynthesis CL(i-12:0/i-18:0/a-21:0/i-16:0) (SMP0053083, PW053991)

Organism: Homo sapiens
Category: Disease

Description:
Cardiolipin (CL) is an important component of the inner mitochondrial membrane where it constitutes about 20% of the total lipid composition. It is essential for the optimal function of numerous enzymes that are involved in mitochondrial energy metabolism. (Wikipedia) Cardiolipin biosynthesis occurs mainly in the mitochondria, but there also exists an alternative synthesis route for CDP-diacylglycerol that takes place in the endoplasmic reticulum. This second route may supplement this pathway. All membrane-localized enzymes are coloured dark green in the image. First, dihydroxyacetone phosphate (or glycerone phosphate) from glycolysis is used by the cytosolic enzyme glycerol-3-phosphate dehydrogenase [NAD(+)] to synthesize sn-glycerol 3-phosphate. Second, the mitochondrial outer membrane enzyme glycerol-3-phosphate acyltransferase esterifies an acyl-group to the sn-1 position of sn-glycerol 3-phosphate to form 1-acyl-sn-glycerol 3-phosphate (lysophosphatidic acid or LPA). Third, the enzyme 1-acyl-sn-glycerol-3-phosphate acyltransferase converts LPA into phosphatidic acid (PA or 1,2-diacyl-sn-glycerol 3-phosphate) by esterifying an acyl-group to the sn-2 position of the glycerol backbone. PA is then transferred to the inner mitochondrial membrane to continue cardiolipin synthesis. Fourth, magnesium-dependent phosphatidate cytidylyltransferase catalyzes the conversion of PA into CDP-diacylglycerol. Fifth, CDP-diacylglycerol--glycerol-3-phosphate 3-phosphatidyltransferase synthesizes phosphatidylglycerophosphate (PGP). Sixth, phosphatidylglycerophosphatase and protein-tyrosine phosphatase dephosphorylates PGP to form phosphatidylglycerol (PG). Last, cardiolipin synthase catalyzes the synthesis of cardiolipin by transferring a phosphatidyl group from a second CDP-diacylglycerol to PG. It requires a divalent metal cation cofactor. Newly synthesized cardiolipins undergo remodeling, a process carried out by the enzyme tafazzin. A mutated tafazzin gene disrupts this post-synthetic remodeling and causes Barth syndrome (BTHS), an X-linked human disease (PMID: 16973164). BTHS patients seem to lack acyl specificity and consequently, many potential cardiolipin species can exist (PMID: 16226238).

Proteins:
Phosphatidate cytidylyltransferase 2 (CDS2, O95674); Cardiolipin synthase (CRLS1, Q9UJA2); CDP-diacylglycerol--glycerol-3-phosphate 3-phosphatidyltransferase, mitochondrial (PGS1, Q32NB8); Glycerol-3-phosphate acyltransferase 1, mitochondrial (GPAM, Q9HCL2); Glycerol-3-phosphate dehydrogenase [NAD(+)], cytoplasmic (GPD1, P21695); Phosphatidylglycerophosphatase and protein-tyrosine phosphatase 1 (PTPMT1, Q8WUK0); 1-acyl-sn-glycerol-3-phosphate acyltransferase epsilon (AGPAT5, Q9NUQ2)

Metabolites:
CDP-DG(a-21:0/i-16:0); CDP-DG(i-12:0/i-18:0); CL(i-12:0/i-18:0/a-21:0/i-16:0); Coenzyme A; Cytidine monophosphate; Cytidine triphosphate; Dihydroxyacetone phosphate; Glycerol 3-phosphate; Hydrogen Ion; Isododecanoyl-CoA; Isooctadecanoyl-CoA; LPA(i-12:0/0:0); NAD; NADH; PA(i-12:0/i-18:0); PG(i-12:0/i-18:0); PGP(i-12:0/i-18:0); Phosphate; Pyrophosphate; Water

Reactions and transport:
1. NADH + Dihydroxyacetone phosphate + Hydrogen Ion => NAD + Glycerol 3-phosphate; catalyst: Glycerol-3-phosphate dehydrogenase [NAD(+)], cytoplasmic (GPD1)
2. Isododecanoyl-CoA + Glycerol 3-phosphate => Coenzyme A + LPA(i-12:0/0:0); catalyst: Glycerol-3-phosphate acyltransferase 1, mitochondrial (GPAM)
3. LPA(i-12:0/0:0) + Isooctadecanoyl-CoA => Coenzyme A + PA(i-12:0/i-18:0); catalyst: 1-acyl-sn-glycerol-3-phosphate acyltransferase epsilon (AGPAT5)
4. Cytidine triphosphate + PA(i-12:0/i-18:0) => CDP-DG(i-12:0/i-18:0) + Pyrophosphate; catalyst: Phosphatidate cytidylyltransferase 2 (CDS2); EC 2.7.7.41
5. CDP-DG(i-12:0/i-18:0) + Glycerol 3-phosphate => Cytidine monophosphate + PGP(i-12:0/i-18:0); catalyst: CDP-diacylglycerol--glycerol-3-phosphate 3-phosphatidyltransferase, mitochondrial (PGS1); EC 2.7.8.5
6. Water + PGP(i-12:0/i-18:0) => PG(i-12:0/i-18:0) + Phosphate; catalyst: Phosphatidylglycerophosphatase and protein-tyrosine phosphatase 1 (PTPMT1)
7. CDP-DG(a-21:0/i-16:0) + PG(i-12:0/i-18:0) => Cytidine monophosphate + CL(i-12:0/i-18:0/a-21:0/i-16:0); catalyst: Cardiolipin synthase (CRLS1)

Linked pathways:
Glycolysis via Dihydroxyacetone phosphate

References:
PMID 16678169, PMID 21173190, PMID 22409430, PMID 18238778, PMID 16460752, PMID 24549054, PMID 7772607, PMID 14702039, PMID 17974005